Alcanivorax-pacificus (paromita98/RECONSTRUCTION-OF-GENOME-SCALE-METABOLIC-MODEL): butanol and isobutanol biosynthesis (engineered)
Organism: Isoalcanivorax pacificus
31 reactions and 5 genes.

reaction | equation | compartment | EC | gene rule | PMID
glycine:oxygen oxidoreductase (deaminating) | H2O + O2 + Glycine -> NH3 + H2O2 + Glyoxalate | cytosol | 1.4.3.3, 1.4.3.19 | - | -
butanoyl-CoA:glyoxylate C-butanoyltransferase (thioester-hydrolysing, 1-carboxypropyl-forming) | H2O + Glyoxalate + Butyryl-CoA -> H+ + CoA + 3-Ethylmalate | cytosol | 2.3.3.7, 4.1.3.10 | - | -
Ethanol:NAD+ oxidoreductase | NAD + Ethanol <-> H+ + NADH + Acetaldehyde | cytosol | 1.1.1.1 | - | -
rxn00544 | TPP + Acetaldehyde <-> 2-Hydroxyethyl-ThPP | cytosol | 4.1.1.1 | - | -
(2R,3S)-3-methylmalate:NAD+ oxidoreductase | NAD + D-erythro-3-Methylmalate -> CO2 + NADH + 2-Oxobutyrate | cytosol | 1.1.1.85 | NZ_CP004387_1_1827443_1828501 or NZ_CP004387_1_771838_770687 | -
Glycerol:NAD+ oxidoreductase | NAD + Glycerol <-> H+ + NADH + D-Glyceraldehyde | cytosol | 1.1.1.1 | - | -
Retinol:NAD+ oxidoreductase | NAD + Retinol <-> H+ + Retinal + NADH | cytosol | 1.1.1.1 | - | -
Propane-1,3-diol:NAD+ 1-oxidoreductase | H+ + NADH + Propanal <-> NAD + Optal | cytosol | 1.1.1.1 | - | -
Phenylethylalcohol:NAD+ oxidoreductase | NAD + 2-phenylethanol <-> H+ + NADH + alpha-Tolualdehyde | cytosol | 1.1.1.1 | - | -
(3S)-3-Methyl-2-oxopentanoate carboxy-lyase | H+ + 3MOP -> CO2 + 2-Methylbutanal | cytosol | 4.1.1.72 | - | -
4-Hydroxyphenylethanol:NAD+ oxidoreductase | NAD + Tyrosol <-> H+ + NADH + 4-Hydroxyphenylacetaldehyde | cytosol | 1.1.1.1 | - | -
3-Isopropylmalate:NAD+ oxidoreductase | NAD + 3-Isopropylmalate <-> H+ + NADH + 2-isopropyl-3-oxosuccinate | cytosol | 1.1.1.85 | NZ_CP004387_1_1827443_1828501 or NZ_CP004387_1_771838_770687 | -
rxn03282 | NAD + 5beta-Cholestane-3alpha,7alpha,26-triol <-> H+ + NADH + 3alpha,7alpha-Dihydroxy-5beta-cholestan-26-al | cytosol | 1.1.1.1 | - | -
3,4-Dihydroxyphenylethyleneglycol:NAD+ oxidoreductase | NAD + 3,4-Dihydroxyphenylethyleneglycol <-> H+ + NADH + 3,4-Dihydroxymandelaldehyde | cytosol | 1.1.1.1 | - | -
3-Methylbutanol:NAD(P) oxidoreductase | NAD + Isoamyl alcohol <-> H+ + NADH + 3-Methylbutanal | cytosol | 1.1.1.1 | - | -
D-alanine:oxygen oxidoreductase (deaminating) | H2O + O2 + D-Alanine -> NH3 + Pyruvate + H2O2 | cytosol | 1.4.3.3, 1.4.3.19 | - | -
pyruvate:thiamin diphosphate acetaldehydetransferase (decarboxylating) | H+ + Pyruvate + TPP -> CO2 + 2-Hydroxyethyl-ThPP | cytosol | 1.2.4.1 | (NZ_CP004387_1_1315113_1313485 or NZ_CP004387_1_705470_707179) and NZ_CP004387_1_707182_707664 | -
pyruvate carboxy-lyase (acetaldehyde-forming) | H+ + Pyruvate -> CO2 + Acetaldehyde | cytosol | 4.1.1.1 | - | -
sarcosine:oxygen oxidoreductase (deaminating) | H2O + O2 + Sarcosine -> H2O2 + Glyoxalate + Methanamine | cytosol | 1.4.3.3, 1.4.3.19 | - | -
N-ethylglycine:oxygen oxidoreductase (deaminating) | H2O + O2 + N-Ethylglycine -> H2O2 + Glyoxalate + Ethylamine | cytosol | 1.4.3.3, 1.4.3.19 | - | -
1-hydroxymethylnaphthalene:NAD+ oxidoreductase | NAD + 1-Naphthalenemethanol <-> H+ + NADH + 1-Naphthaldehyde | cytosol | 1.1.1.1 | - | -
(2-naphthyl)methanol:NAD+ oxidoreductase | NAD + (2-Naphthyl)methanol <-> H+ + NADH + 2-Naphthaldehyde | cytosol | 1.1.1.1 | - | -
Trichloroethanol:NAD+ oxidoreductase | H+ + NADH + Chloral hydrate -> H2O + NAD + Trichloroethanol | cytosol | 1.1.1.1 | - | -
3-isopropylmalate dehydrogenase | NAD + 3-Isopropylmalate -> CO2 + NADH + 4MOP | cytosol | 1.1.1.85 | NZ_CP004387_1_1827443_1828501 or NZ_CP004387_1_771838_770687 | -
4-Methyl-2-oxopentanoate decarboxylase | H+ + 4MOP -> CO2 + 3-Methylbutanal | cytosol | 4.1.1.1 | - | -
alcophosphamide:NAD+ oxidoreductase | H+ + NADH + Aldophosphamide <-> NAD + Alcophosphamide | cytosol | 1.1.1.1 | - | -
2-phenyl-1,3-propanediol monocarbamate:NAD+ oxidoreductase | NAD + 2-Phenyl-1,3-propanediol monocarbamate <-> H+ + NADH + 3-Carbamoyl-2-phenylpropionaldehyde | cytosol | 1.1.1.1 | - | -
4-hydroxy-5-phenyltetrahydro-1,3-oxazin-2-one:NAD+ oxidoreductase | NAD + 4-Hydroxy-5-phenyltetrahydro-1,3-oxazin-2-one <-> H+ + NADH + 5-Phenyl-1,3-oxazinane-2,4-dione | cytosol | 1.1.1.1 | - | -
trans-3-Chloro-2-propene-1-ol:NAD+ oxidoreductase | NAD + trans-3-Chloro-2-propene-1-ol <-> H+ + NADH + 3-Chloroallyl aldehyde | cytosol | 1.1.1.1 | - | -
cis-3-Chloro-2-propene-1-ol:NAD+ oxidoreductase | NAD + cis-3-Chloro-2-propene-1-ol <-> H+ + NADH + cis-3-Chloroallyl aldehyde | cytosol | 1.1.1.1 | - | -
glycine oxidase | O2 + Glycine -> H+ + H2O2 + Iminoglycine | cytosol | 1.4.3.3, 1.4.3.19 | - | -

Genes: NZ_CP004387_1_1315113_1313485, NZ_CP004387_1_705470_707179, NZ_CP004387_1_707182_707664, NZ_CP004387_1_1827443_1828501, NZ_CP004387_1_771838_770687